minNW_allOutput (diCenzo-GC/Tn-Core): Lipopolysaccharide biosynthesis
Organism: an organism or community that the file does not name
18 reactions and 8 genes.
The model file names no subsystems; reactions are grouped by the subsystem or pathway that their identifiers have in BiGG, VMH, KEGG or MetaCyc, so a group may be only a fragment of its pathway.

- HMA + UDP-N-acetylglucosamine => ACP + UDP-3-O-(beta-hydroxymyristoyl)-N-acetylglucosamine in the cytosol. 3 Hydroxytetradecanoly acyl carrier protein UDP N acetyl (EC 2.3.1.129), encoded by smc02091. PROTEIN_ASSOCIATION:lpxA;KEGG_RID:R04567;PROTEIN_CLASS:2.3.1.129
- H2O + UDP-3-O-(beta-hydroxymyristoyl)-N-acetylglucosamine <=> Acetate + UDP-3-O-(beta-hydroxymyristoyl)-D-glucosamine in the cytosol. UDP-3-O-acetylglucosamine deacetylase (EC 3.5.1.108), encoded by smc01875. PROTEIN_ASSOCIATION:lpxC;KEGG_RID:R04587;PROTEIN_CLASS:3.5.1.-
- HMA + UDP-3-O-(beta-hydroxymyristoyl)-D-glucosamine => H+ + ACP + UDP-2,3-bis(3-hydroxytetradecanoyl)glucosamine in the cytosol. UDP-3-O-(3-hydroxymyristoyl)glucosamine acyltransferase (EC 2.3.1.191), encoded by smc02093. PROTEIN_ASSOCIATION:lpxD;KEGG_RID:R04550;PROTEIN_CLASS:2.3.1.-
- Lipid X + UDP-2,3-bis(3-hydroxytetradecanoyl)glucosamine <=> UDP + Lipid A disaccharide in the cytosol. UDP-2,3-bis(3-hydroxytetradecanoyl)-beta-D-glucosamine:2,3-bis-(3- (EC 2.4.1.182), encoded by smc02089. PROTEIN_ASSOCIATION:lpxB;KEGG_RID:R04606;PROTEIN_CLASS:2.4.1.182
- ATP + Lipid A disaccharide <=> ADP + Lipid IV(A) in the cytosol. ATP:2,3,2',3'-tetrakis(3-hydroxytetradecanoyl)-D-glucosaminyl-beta- (EC 2.7.1.130), encoded by smc00892. PROTEIN_ASSOCIATION:lpxK;KEGG_RID:R04657;PROTEIN_CLASS:2.7.1.130
- CMP-KDO + Lipid IV(A) => CMP + KDO-lipid IV(A) in the cytosol. 3-deoxy-D-manno-octulosonic acid transferase (EC 2.4.99.12), encoded by unknown gene. PROTEIN_ASSOCIATION:Unknown;KEGG_RID:R04658;PROTEIN_CLASS:2.-.-.-
- CMP-KDO + KDO-lipid IV(A) => CMP + kdo2-lipid iva in the cytosol. 3-deoxy-D-manno-octulosonic acid transferase (EC 2.4.99.13), encoded by unknown gene. PROTEIN_ASSOCIATION:Unknown;KEGG_RID:R05074;PROTEIN_CLASS:2.-.-.-
- Dodecanoyl-ACP + kdo2-lipid iva => ACP + Lauroyl-KDO2-lipid IV(A) in the cytosol. Endotoxin Synthesis (lauroyl transferase) (EC 2.3.1.-, 2.3.1.241), encoded by smc04268. PROTEIN_ASSOCIATION:msbB;KEGG_RID:R05146;PROTEIN_CLASS:2.3.1.-
- Lauroyl-KDO2-lipid IV(A) + Myristoyl-ACP => ACP + kdo2-lipid a in the cytosol. Endotoxin Synthesis (myristoyl transferase) (EC 2.3.1.-), encoded by unknown gene. PROTEIN_ASSOCIATION:Unknown;KEGG_RID:R05075;PROTEIN_CLASS:2.3.1.-
- H2O + UDP-2,3-bis(3-hydroxytetradecanoyl)glucosamine => UMP + Lipid X in the cytosol. UDP-2,3-bis(3-hydroxytetradecanoyl)glucosamine diphosphatase (EC 3.6.1.54), encoded by unknown gene. PROTEIN_ASSOCIATION:Unknown;KEGG_RID:R04549;PROTEIN_CLASS:3.6.1.-
- H2O + Phosphoenolpyruvate + D-Arabinose5-phosphate => H+ + Phosphate + 3-Deoxy-D-manno-octulosonate8-phosphate in the cytosol. 2-Dehydro-3-deoxy-D-octonate-8-phosphate (EC 2.5.1.55, 4.1.2.16), encoded by smc01027. PROTEIN_ASSOCIATION:kdsA;KEGG_RID:R03254;PROTEIN_CLASS:2.5.1.55
- H2O + 3-Deoxy-D-manno-octulosonate8-phosphate => H+ + Phosphate + KDO in the cytosol. 3-Deoxy-D-manno-octulosonate-8-phosphate 8-phosphohydrolase (EC 3.1.3.45), encoded by unknown gene. PROTEIN_ASSOCIATION:Unknown;KEGG_RID:R03350;PROTEIN_CLASS:3.1.3.45
- CTP + KDO => PPi + CMP-KDO in the cytosol. CTP:3-deoxy-D-manno-octulosonate cytidylyltransferase (EC 2.7.7.38), encoded by smc02898. PROTEIN_ASSOCIATION:kdsB;KEGG_RID:R03351;PROTEIN_CLASS:2.7.7.38
- Sedoheptulose7-phosphate => D-Glycero-D-manno-heptose7-phosphate in the cytosol. sedoheptulose 7-phosphate isomerase (EC 5.3.1.28), encoded by unknown gene. PROTEIN_ASSOCIATION:Unknown;KEGG_RID:R05645;PROTEIN_CLASS:5.-.-.-
- ATP + D-Glycero-D-manno-heptose7-phosphate => ADP + D-Glycero-D-manno-heptose1-7-bisphosphate in the cytosol. D-glycero-D-manno-heptose 7-phosphate kinase (EC 2.7.1.167), encoded by unknown gene. PROTEIN_ASSOCIATION:Unknown;KEGG_RID:R05646;PROTEIN_CLASS:2.7.-.-
- H2O + D-Glycero-D-manno-heptose1-7-bisphosphate => H+ + Phosphate + D-Glycero-D-manno-heptose1-phosphate in the cytosol. D-glycero-D-manno-heptose 1,7-bisphosphate phosphatase (EC 3.1.3.82), encoded by unknown gene. PROTEIN_ASSOCIATION:Unknown;KEGG_RID:R05647;PROTEIN_CLASS:3.1.-.-
- ATP + D-Glycero-D-manno-heptose1-phosphate => PPi + ADP-D-glycero-D-manno-heptose in the cytosol. D-glycero-D-manno-hepose 1-phosphate adenyltransferase (EC 2.7.7.70), encoded by unknown gene. PROTEIN_ASSOCIATION:Unknown;KEGG_RID:R05644;PROTEIN_CLASS:2.7.-.-
- ADP-D-glycero-D-manno-heptose => ADP-L-glycero-D-manno-heptose in the cytosol. ADP-D-glycero-D-manno-heptose 6-epimerase (EC 5.1.3.20), encoded by unknown gene. PROTEIN_ASSOCIATION:Unknown;KEGG_RID:R05176;PROTEIN_CLASS:5.1.3.20

Genes: smc02091, smc01027, smc02089, smc04268, smc02898, smc01875, smc00892, smc02093